Thiamine metabolism in an organism or community that the file does not name
Subsystem of Model Exported from COBRA Toolbox (emilpaulitz/PCM), a genome-scale metabolic model of an organism or community that the file does not name. It holds 21 reactions and 5 genes.

1. 2-Formamido-5-phospo-ribosyl acetamide cyclo-ligase, EC 6.3.3.1
   Adenosine 5-triphosphate + 5-phosphoribosyl-N-formyl glycineamidine + 2.395 prot_G00687 => Adenosine 5-diphosphate + Orthophosphate + H+, proton + 5-Aminoimidazole ribonucleotide  (chloroplast)
   Genes: ATTaz_0_3G50510

2. thiamin diphosphate phosphohydrolase (reversible), EC 3.6.1.15
   Orthophosphate + H+, proton + Thiamin monophosphate + 0.446751 prot_standard => H2O, water + ThPP, Thiamine pyrophosphate  (chloroplast)
   Note: Enzyme unknown. Rxn required for thiamine metabolism

3. thiamin diphosphate phosphohydrolase, EC 3.6.1.15
   H2O, water + ThPP, Thiamine pyrophosphate + 0.446751 prot_standard => Orthophosphate + H+, proton + Thiamin monophosphate  (chloroplast)
   Note: Enzyme unknown. Rxn required for thiamine metabolism

4. 2-methyl-4-amino-5-hydroxymethylpyrimidine-diphosphate:4-methyl-5-(2-phosphoethyl)-thiazole 2-methyl-4-aminopyridine-5-methenyltransferase, EC 2.5.1.3
   H+, proton + 4-Methyl-5-(2-phosphooxyethyl)thiazole + 4-Amino-5-hydroxymethyl-2-methylpyrimidine diphosphate + 3.98039 prot_Q5M731 => Diphosphate, Pyrophosphate + Thiamin monophosphate  (chloroplast)
   Genes: At1g22940
   Note: Imported from aragem model, gpr from Uniprot

5. 2-methyl-4-amino-5-hydroxymethylpyrimidine-diphosphate:2-(2-carboxy-4-methylthiazol-5-yl)ethyl phosphate 2-methyl-4-aminopyrimidine-5-methenyltransferase (reversible), EC 2.5.1.3
   Diphosphate, Pyrophosphate + H+, proton + Thiamin monophosphate + CO2, carbon dioxide + 3.98039 prot_Q5M731 => 4-Amino-5-hydroxymethyl-2-methylpyrimidine diphosphate + 2-(2-Carboxy-4-methylthiazol-5-yl)ethyl phosphate  (chloroplast)
   Genes: At1g22940

6. 2-methyl-4-amino-5-hydroxymethylpyrimidine-diphosphate:2-(2-carboxy-4-methylthiazol-5-yl)ethyl phosphate 2-methyl-4-aminopyrimidine-5-methenyltransferase, EC 2.5.1.3
   4-Amino-5-hydroxymethyl-2-methylpyrimidine diphosphate + 2-(2-Carboxy-4-methylthiazol-5-yl)ethyl phosphate + 3.98039 prot_Q5M731 => Diphosphate, Pyrophosphate + H+, proton + Thiamin monophosphate + CO2, carbon dioxide  (chloroplast)
   Genes: At1g22940

7. ATP:4-amino-5-hydroxymethyl-2-methylpyrimidine 5-phosphotransferase, EC 2.7.1.49
   Adenosine 5-triphosphate + H+, proton + 4-Amino-5-hydroxymethyl-2-methylpyrimidine + 344.525 prot_Q5M731 => Adenosine 5-diphosphate + 4-Amino-2-methyl-5-(phosphooxymethyl)pyrimidine  (chloroplast)
   Genes: At1g22940
   Note: Imported from aragem model, gpr from Uniprot

8. 5-amino-1-(5-phospho-D-ribosyl)imidazole formate-lyase (decarboxylating, 4-amino-2-methyl-5-phosphomethylpyrimidine-forming) (reversible), EC 4.1.99.17
   Formate + L-Methionine + H+, proton + CO + 4-Amino-2-methyl-5-(phosphooxymethyl)pyrimidine + 5'-Deoxyadenosine + 0.991049 prot_O82392 => 5-Aminoimidazole ribonucleotide + S-Adenosylmethionine  (chloroplast)
   Genes: At2g29630

9. 5-amino-1-(5-phospho-D-ribosyl)imidazole formate-lyase (decarboxylating, 4-amino-2-methyl-5-phosphomethylpyrimidine-forming), EC 4.1.99.17
   5-Aminoimidazole ribonucleotide + S-Adenosylmethionine + 1.45132 prot_O82392 => Formate + L-Methionine + H+, proton + CO + 4-Amino-2-methyl-5-(phosphooxymethyl)pyrimidine + 5'-Deoxyadenosine  (chloroplast)
   Genes: At2g29630

10. NAD+:glycine ADP-D-ribosyltransferase (dehydroalanine-producing), EC 2.4.2.60
   Glycine + H+, proton + [Protein]-L-cysteine + NAD+ + 1.22095 prot_Q38814 => 3 H2O, water + Nicotinamide + ADP-5-ethyl-4-methylthiazole-2-carboxylate + [Protein]-dehydroalanine  (chloroplast)
   Genes: At5g54770

11. thiamin hydrolase, EC 3.5.99.2
   H2O, water + Thiamine + 0.446751 prot_standard => H+, proton + 4-Amino-5-hydroxymethyl-2-methylpyrimidine + 5-(2-Hydroxyethyl)-4-methylthiazole  (chloroplast)
   Note: Evidence and GPR from Uniprot or BRENDA

12. (reversible)
   Adenosine 5-monophosphate + 2 H+, proton + 2-(2-Carboxy-4-methylthiazol-5-yl)ethyl phosphate + 0.730471 prot_Q38814 => H2O, water + ADP-5-ethyl-4-methylthiazole-2-carboxylate  (chloroplast)
   Genes: At5g54770

13. thiamin monophosphate phosphohydrolase, EC 3.1.3.1, 3.1.3.100, 3.1.3.2
   H2O, water + Thiamin monophosphate + 0.446751 prot_standard => Orthophosphate + Thiamine  (chloroplast)
   Note: Imported from aragem model, gpr from Uniprot

14. ATP:thiamine diphosphotransferase, EC 2.7.6.2
   Adenosine 5-triphosphate + Thiamine + 0.446751 prot_standard => Adenosine 5-monophosphate + ThPP, Thiamine pyrophosphate + H+, proton  (chloroplast)
   Note: Evidence and GPR from Uniprot or BRENDA

15. unknown reaction; added to make thiamine phostphate biosynthesis possible
   H+, proton + [Protein]-dehydroalanine + Hydrosulfide + 0.446751 prot_standard => [Protein]-L-cysteine  (chloroplast)

16. R10711
   H2O, water + ADP-5-ethyl-4-methylthiazole-2-carboxylate + 1.21148 prot_Q38814 => Adenosine 5-monophosphate + 2 H+, proton + 2-(2-Carboxy-4-methylthiazol-5-yl)ethyl phosphate  (chloroplast)
   Genes: At5g54770

17. ATP:4-methyl-5-(2-hydroxyethyl)thiazole 2-phosphotransferase, EC 2.7.1.50
   Adenosine 5-triphosphate + 5-(2-Hydroxyethyl)-4-methylthiazole + 0.446751 prot_standard => Adenosine 5-diphosphate + H+, proton + 4-Methyl-5-(2-phosphooxyethyl)thiazole  (chloroplast)
   Note: Evidence and GPR from Uniprot or BRENDA

18. ATP:4-amino-2-methyl-5-phosphomethylpyrimidine phosphotransferase, EC 2.7.4.7
   Adenosine 5-triphosphate + 4-Amino-2-methyl-5-(phosphooxymethyl)pyrimidine + 0.446751 prot_standard => Adenosine 5-diphosphate + 2 H+, proton + 4-Amino-5-hydroxymethyl-2-methylpyrimidine diphosphate  (chloroplast)
   Note: Imported from aragem model, gpr from Uniprot

19. ATP:thiamin-phosphate phosphotransferase, EC 2.7.4.16
   Adenosine 5-triphosphate + Thiamin monophosphate + 0.446751 prot_standard => Adenosine 5-diphosphate + ThPP, Thiamine pyrophosphate  (chloroplast)
   Note: Evidence and GPR from Uniprot or BRENDA

20. L-cysteine:[enzyme]-cysteine sulfurtransferase, EC 2.8.1.7
   Cysteine + [Enzyme]-cysteine + 0.781481 prot_G00345 => L-Alanine + [Enzyme]-S-sulfanylcysteine  (chloroplast)
   Genes: ATTaz_0_1G17260

21. L-cysteine:[enzyme]-cysteine sulfurtransferase (reversible), EC 2.8.1.7
   L-Alanine + [Enzyme]-S-sulfanylcysteine + 0.781481 prot_G00345 => Cysteine + [Enzyme]-cysteine  (chloroplast)
   Genes: ATTaz_0_1G17260

Genes: ATTaz_0_3G50510, At1g22940, At2g29630, ATTaz_0_1G17260, At5g54770